A KEGG organism pathway
Organism: Bacteroides fragilis NCTC 9343 (Prokaryotes > Bacteria > Bacteroidota > Bacteroides)
Projected from a reference pathway through KEGG orthologs, so not all of it need apply to this organism.

Interactions and regulation (reference wiring, genes placed by orthology):
- cepA inhibits beta-Lactam antibiotics.
- beta-Lactam antibiotics inhibits BF9343_2189 [mrcA], mrdA, ftsI and the complex of acrD/BF9343_0579 [acrB] + BF9343_0580 [acrA] group (BF9343_0580 [acrA], BF9343_3259 [acrA], BF9343_3748 [acrA], BF9343_2861 [acrA]) + BF9343_1853 [tolC] group (BF9343_1853 [tolC], BF9343_0483 [tolC], BF9343_3859 [tolC], BF9343_0578 [tolC], BF9343_2859 [oprM]).
- beta-Lactam antibiotics indirectly activates BF9343_0363 [ampG]/BF9343_1251 [ampG].
- beta-Lactam antibiotics activates BF9343_3650 [blaR1]/BF9343_0783 [blaR1]/BF9343_3666 [blaR1].
- BF9343_3650 [blaR1]/BF9343_0783 [blaR1]/BF9343_3666 [blaR1] inhibits BF9343_3651 [blaI]/BF9343_3665 [blaI]/BF9343_0782 [blaI].
- BF9343_3651 [blaI]/BF9343_3665 [blaI]/BF9343_0782 [blaI] represses expression of cepA.

Genes:
- BF9343_0363: putative transmembrane permease [K08218]
- BF9343_1251: putative transmembrane protein [K08218]
- BF9343_3650: putative membrane protein [K02172]
- BF9343_0783: conserved hypothetical transmembrane protein [K02172]
- BF9343_3666: conserved hypothetical membrane protein [K02172]
- BF9343_3651: putative antibiotic resistance-related regulatory protein [K02171]
- BF9343_3665: conserved hypothetical protein [K02171]
- BF9343_0782: putative regulatory protein [K02171]
- cepA (BF9343_1140): beta-lactamase [K17836; EC 3.5.2.6]
- BF9343_0580: putative HlyD-family efflux transporter component [K03585]
- BF9343_3259: putative transport-related, exported protein [K03585]
- BF9343_3748: putative membrane protein [K03585]
- BF9343_2861: putative acriflavine resistance protein E precursor [K03585]
- BF9343_0579: putative AcrB/AcrD/AcrF family efflux transporter [K18138]
- acrD (BF9343_2860): putative aminoglycoside efflux pump [K18138]
- BF9343_2859: putative puter membrane protein [K18139]
- BF9343_1853: putative outer membrane lipoprotein precursor [K12340]
- BF9343_0483: putative outer membrane transport/efflux protein [K12340]
- BF9343_3859: putative outer membrane efflux protein [K12340]
- BF9343_0578: putative outer membrane protein [K12340]
- BF9343_2189: putative penicillin-binding peptidoglycan biosynthesis-related exported protein [K05366; EC 2.4.99.28, 3.4.16.4]
- mrdA (BF9343_3809): putative penicillin-binding protein 2 [K05515; EC 3.4.16.4]
- ftsI (BF9343_0255): putative cell division specific transpeptidase/penicillin-binding protein [K03587; EC 3.4.16.4]

This pathway is beta-Lactam resistance - Bacteroides fragilis NCTC 9343.
KEGG pathway bfs01501
Class: Human Diseases > Drug resistance: antimicrobial

Modules complete in this genome:
- beta-Lactam resistance, Bla system (M00627)
